bin_219 (David-Lee86/min-com-choc): L-proline degradation I
Organism: an organism or community that the file does not name
3 reactions and 2 genes.

reaction | equation | compartment | EC | gene rule | PMID
RXN-14903 | an electron-transfer quinone + L-proline => an electron-transfer quinol + H+ + (S)-1-pyrroline-5-carboxylate | cytosol | - | (bin_219_contig26_49019_51283_-) or (bin_219_contig26_47676_49022_-) | -
SPONTPRO-RXN: L-glutamate 5-semialdehyde dehydratase (spontaneous) | H+ + H2O + (S)-1-pyrroline-5-carboxylate <=> L-glutamate-5-semialdehyde | cytosol | - | - | -
RXN-14116: L-Glutamate 5-semialdehyde:NAD+ oxidoreductase | L-glutamate-5-semialdehyde + H2O + NAD+ => L-glutamate + NADH + 2 H+ | cytosol | - | (bin_219_contig26_49019_51283_-) or (bin_219_contig26_47676_49022_-) | -

Genes: bin_219_contig26_49019_51283_-, bin_219_contig26_47676_49022_-